A KEGG organism pathway
Organism: Streptococcus suis T15 (Prokaryotes > Bacteria > Bacilli > Streptococcus)
The steps and any description are KEGG's general ones. This genome's genes are matched to them by orthology.

[Interactions and regulation (reference wiring, genes placed by orthology)]
  Key: -> activation, -| inhibition, => induced expression, =| repressed expression, --- binding, -+- dissociation, ..> indirect effect, -/- lost interaction, ... state change.
  ampC -| beta-Lactam antibiotics

[Genes]
  T15_0798: hypothetical protein [K01207; EC 3.2.1.52]
  T15_0799: glycoside hydrolase family 3 domain protein [K01207; EC 3.2.1.52]
  ampC (T15_0012): beta-lactamase class [K01467; EC 3.5.2.6]

The pathway described above: beta-Lactam resistance - Streptococcus suis T15
KEGG pathway ssui01501
Class: Human Diseases > Drug resistance: antimicrobial
